PWY-8443 in an organism or community that the file does not name
Subsystem of agita_genomic (mishakula-group/Dechloromonas_agitata_GSM), a genome-scale metabolic model of an organism or community that the file does not name. It holds 8 reactions and 2 genes.

- L-Serine-c0 => Pyruvate-c0 + NH3-c0 in the cytosol. L-serine ammonia-lyase (EC 4.3.1.19, 4.2.1.16), encoded by NZ_KI912532_1_993246_991717.
- L-Alanine-c0 <=> D-Alanine-c0 in the cytosol. alanine racemase (EC 5.1.1.10, 5.1.1.1), encoded by NZ_KI912532_1_2564372_2565454.
- L-Glutamine-c0 <=> D-Glutamine in the cytosol. glutamine racemase (EC 5.1.1.10, 5.1.1.1), encoded by NZ_KI912532_1_2564372_2565454.
- L-Serine-c0 <=> D-Serine-c0 in the cytosol. serine racemase (EC 5.1.1.10, 5.1.1.1), encoded by NZ_KI912532_1_2564372_2565454.
- Ornithine-c0 <=> D-Ornithine-c0 in the cytosol. ornithine racemase (EC 5.1.1.10, 5.1.1.1), encoded by NZ_KI912532_1_2564372_2565454.
- L-Cysteine-c0 <=> D-Cysteine-c0 in the cytosol. 2-Amino-3-mercaptopropionic acid racemase (EC 5.1.1.10, 5.1.1.1), encoded by NZ_KI912532_1_2564372_2565454.
- L-Threonine-c0 => NH3-c0 + 2-Oxobutyrate-c0 in the cytosol. L-threonine ammonia-lyase (2-oxobutanoate-forming) (EC 4.3.1.19, 4.2.1.16), encoded by NZ_KI912532_1_993246_991717.
- L-Amino acid <=> D-Amino acid in the cytosol. amino-acid racemase (EC 5.1.1.10, 5.1.1.1), encoded by NZ_KI912532_1_2564372_2565454.

Genes: NZ_KI912532_1_993246_991717, NZ_KI912532_1_2564372_2565454